One subsystem of Prevotella_sp._TF2-5_[PrespTF25_FD]-draft (thh32/MiMiC2), a genome-scale metabolic model of Prevotella sp.: 3 reactions and 1 gene.

reaction | equation | compartment | EC | gene rule | PMID
Allantoin amidohydrolase | H2O + Allantoin → Allantoate | cytosol | 3.5.2.5 | scaffold00008_171005_172306 | -
Allantoin amidohydrolase | H2O + (R)-Allantoin → Allantoate | cytosol | 3.5.2.5 | scaffold00008_171005_172306 | -
(S)(+)-Allantoin amidohydrolase | H2O + (S)-(+)-allantoin → Allantoate | cytosol | 3.5.2.5 | scaffold00008_171005_172306 | -

Subsystem: allantoin degradation to ureidoglycolate I (urea producing)